84112.437 (emmamglass/ProbioticsAndWomensHealth): One carbon pool by folate
Organism: Eggerthella lenta
16 reactions and 12 genes.
The model file names no subsystems; reactions are grouped by the subsystem or pathway that their identifiers have in BiGG, VMH, KEGG or MetaCyc, so a group may be only a fragment of its pathway.
Identifiers like ttr:Tter_0694 are KEGG genes, often of other species, which seem to stand in for this genome's matching genes.

1. 5-Formyltetrahydrofolate:L-glutamate N-formiminotransferase, EC 2.1.2.5
   5-Formyltetrahydrofolate + L-Glutamate => N-Formyl-L-glutamate + H+ + Tetrahydrofolate  (cytosol)
   Genes: ttr:Tter_0694

2. 10-Formyltetrahydrofolate:L-methionyl-tRNA N-formyltransferase, EC 2.1.2.9
   10-Formyltetrahydrofolate + L-Methionyl-tRNA <=> N-Formylmethionyl-tRNA + H+ + Tetrahydrofolate  (cytosol)
   Genes: ean:Eab7_1776 or srg:XF24_00311 or exm:U719_10860 or ele:Elen_1712

3. N2-Formyl-N1-(5-phospho-D-ribosyl)glycinamide formyltransferase, EC 2.1.2.2
   N-Formyl-GAR + 2 H+ + Tetrahydrofolate <=> GAR + H2O + 5-10-Methenyltetrahydrofolate  (cytosol)
   Genes: ele:Elen_0726

4. 5-Formiminotetrahydrofolate ammonia-lyase (cyclizing), EC 4.3.1.4
   5-Formiminotetrahydrofolate + 2 H+ <=> 5-10-Methenyltetrahydrofolate + NH3  (cytosol)
   Genes: ttr:Tter_0694

5. Methenyltetrahydrofolate Cyclohydrolase, EC 3.5.4.9
   H+ + 10-Formyltetrahydrofolate <=> H2O + 5-10-Methenyltetrahydrofolate  (cytosol)
   Genes: ele:Elen_2861

6. Methylenetetrahydrofolate Dehydrogenase (Nadp+), EC 1.5.1.5
   NADPH + 5-10-Methenyltetrahydrofolate <=> NADP + 5-10-Methylenetetrahydrofolate  (cytosol)
   Genes: ele:Elen_2861

7. 5-Methyltetrahydrofolate:Nad+ Oxidoreductase, EC 1.5.1.20
   NADH + H+ + 5-10-Methylenetetrahydrofolate <=> 5-Methyltetrahydrofolate + NAD  (cytosol)
   Genes: gpa:GPA_07170 or bbar:RHAL1_02630

8. 5,10-methylenetetrahydrofolate reductase (FADH)-(NADP), EC 1.5.1.20
   NADPH + H+ + 5-10-Methylenetetrahydrofolate <=> NADP + 5-Methyltetrahydrofolate  (cytosol)
   Genes: gpa:GPA_07170 or bbar:RHAL1_02630

9. 5,6,7,8-Tetrahydrofolate:Nadp+ Oxidoreductase, EC 1.5.1.3
   Folate + 2 NADPH + 2 H+ <=> 2 NADP + Tetrahydrofolate  (cytosol)
   Genes: magq:MGMAQ_1565

10. 5,6,7,8-tetrahydrofolate:NADP+ oxidoreductase, EC 1.5.1.3
   NADP + Tetrahydrofolate <=> NADPH + H+ + Dihydrofolate  (cytosol)
   Genes: magq:MGMAQ_1565

11. Dihydrofolate:NAD+ oxidoreductase, EC 1.5.1.3
   NAD + Dihydrofolate <=> NADH + H+ + Folate  (cytosol)
   Genes: magq:MGMAQ_1565

12. 5,6,7,8-Tetrahydrofolate:NAD+ oxidoreductase, EC 1.5.1.3
   2 NAD + Tetrahydrofolate <=> 2 NADH + 2 H+ + Folate  (cytosol)
   Genes: magq:MGMAQ_1565

13. Dihydrofolate:NADP+ oxidoreductase, EC 1.5.1.3
   NADP + Dihydrofolate <=> NADPH + H+ + Folate  (cytosol)
   Genes: magq:MGMAQ_1565

14. 5,6,7,8-Tetrahydrofolate:NAD+ oxidoreductase, EC 1.5.1.3
   NADH + H+ + Dihydrofolate <=> NAD + Tetrahydrofolate  (cytosol)
   Genes: magq:MGMAQ_1565

15. Formate--Tetrahydrofolate Ligase, EC 6.3.4.3
   ATP + Formate + Tetrahydrofolate <=> ADP + Phosphate + 10-Formyltetrahydrofolate  (cytosol)
   Genes: ele:Elen_2864

16. 5-Formyltetrahydrofolate Cyclo-Ligase, EC 6.3.3.2
   ATP + 5-Formyltetrahydrofolate => ADP + Phosphate + 5-10-Methenyltetrahydrofolate  (cytosol)
   Genes: ele:Elen_0073

Genes: ean:Eab7_1776, srg:XF24_00311, exm:U719_10860, ele:Elen_1712, gpa:GPA_07170, bbar:RHAL1_02630, ttr:Tter_0694, ele:Elen_0726, ele:Elen_0073, ele:Elen_2861, magq:MGMAQ_1565, ele:Elen_2864